One subsystem of Result_M_acetivorans_iMB745 (ankueken/SCC), a genome-scale metabolic model of Methanosarcina acetivorans C2A: 8 reactions and 11 genes.
The model file names no subsystems; reactions are grouped by the subsystem or pathway that their identifiers have in BiGG, VMH, KEGG or MetaCyc, so a group may be only a fragment of its pathway.

1. Alanyl aminopeptidase (cys-gly), EC 3.4.11.1, 3.4.11.2, 3.4.11.23
   Cys Gly + H2O => cys-L + Glycine  (cytosol)
   Genes: MA_RS08340 or MA_RS13815

2. Cysteine Desulfhydrase, EC 4.4.1.1, 4.4.1.28, 4.4.1.8
   cys-L + H2O => Hydrogen sulfide + Ammonium + Pyruvate  (cytosol)
   Genes: MA_RS13170

3. Cysteine transaminase, EC 2.6.1.1, 2.6.1.3
   2-Oxoglutarate + cys-L <=> glu-L + Mercaptopyruvate  (cytosol)
   Genes: MA_RS03340 or MA_RS07185 or MA_RS09470

4. L-Cysteate:2-oxoglutarate aminotransferase, EC 2.6.1.1
   L-Cysteate + 2-Oxoglutarate <=> 3-Sulfopyruvate + glu-L  (cytosol)
   Genes: MA_RS03340 or MA_RS07185 or MA_RS09470

5. Sulfate adenyltransferase, EC 2.7.7.4
   ATP + GTP + H2O + Sulfate => Adenosine 5'-phosphosulfate + GDP + Phosphate + Diphosphate  (cytosol)
   Genes: MA_RS19180

6. Adenylyl-sulfate kinase, EC 2.7.1.25
   Adenosine 5'-phosphosulfate + ATP => ADP + H+ + 3'-Phosphoadenylyl sulfate  (cytosol)
   Genes: MA_RS22170

7. Phosphoadenylyl-sulfate reductase (thioredoxin), EC 1.8.4.8
   3'-Phosphoadenylyl sulfate + Reduced thioredoxin => 2 H+ + Adenosine 3',5'-bisphosphate + Sulfite + Oxidized thioredoxin  (cytosol)
   Genes: MA_RS15180

8. Serine O-acetyltransferase, EC 2.3.1.30
   Acetyl-CoA + ser-L <=> O-Acetyl-L-serine + CoA  (cytosol)
   Genes: MA2721 or MA3442

Genes: MA_RS22170, MA_RS08340, MA_RS13815, MA_RS13170, MA_RS03340, MA_RS07185, MA_RS09470, MA_RS15180, MA_RS19180, MA2721, MA3442

Subsystem: Cysteine Metabolism